Monobactam biosynthesis - Methanoculleus bourgensis MS2
KEGG pathway mbg00261
Organism: Methanoculleus bourgensis MS2 (Prokaryotes > Archaea > Methanobacteriota > Methanoculleus)
Projected from a reference pathway through KEGG orthologs, so not all of it need apply to this organism.
Class: Metabolism > Biosynthesis of other secondary metabolites

Monobactams are beta-lactam antibiotics containing a monocyclic beta-lactam nucleus, which is structurally different from penicillin and cephalosporin core structures with another fused ring. This diagram shows biosynthesis of nocardicin A, a naturally occurring monobactam, via the pentapeptide formed by condensation of L-4-hydroxyphenylglycine (L-pHPG), L-arginine and L-serine. Other naturally occurring monobactams are also shown but the biosynthetic pathway is not yet fully characterized. Sulfazecin and other 3-aminomonobactamic acid derivatives are derived from serine or threonine, and tabtoxinine-beta-lactam is a phytotoxin. Aztreonam, a synthetic monobactam originally isolated as SQ 26,180 from Chromobacterium violaceum, is the first clinically used monobactam.

Reactions:
- L-Aspartate => 4-Phospho-L-aspartate. ATP + L-Aspartate <=> ADP + 4-Phospho-L-aspartate (R00480, EC 2.7.2.4). Catalysed by aspartate kinase: nadB (BN140_0104).
- Pyruvate + L-Aspartate 4-semialdehyde => (2S,4S)-4-Hydroxy-2,3,4,5-tetrahydrodipicolinate. L-Aspartate 4-semialdehyde + Pyruvate <=> (2S,4S)-4-Hydroxy-2,3,4,5-tetrahydrodipicolinate + H2O (R10147, EC 4.3.3.7). Catalysed by 4-hydroxy-tetrahydrodipicolinate synthase: dapA (BN140_1148).
- (2S,4S)-4-Hydroxy-2,3,4,5-tetrahydrodipicolinate => 2,3,4,5-Tetrahydrodipicolinate. 2,3,4,5-Tetrahydrodipicolinate + NAD+ + H2O <=> (2S,4S)-4-Hydroxy-2,3,4,5-tetrahydrodipicolinate + NADH + H+ (R04198, EC 1.17.1.8). Catalysed by 4-hydroxy-tetrahydrodipicolinate reductase: dapB (BN140_1147).
- (2S,4S)-4-Hydroxy-2,3,4,5-tetrahydrodipicolinate => 2,3,4,5-Tetrahydrodipicolinate. 2,3,4,5-Tetrahydrodipicolinate + NADP+ + H2O <=> (2S,4S)-4-Hydroxy-2,3,4,5-tetrahydrodipicolinate + NADPH + H+ (R04199, EC 1.17.1.8). Catalysed by 4-hydroxy-tetrahydrodipicolinate reductase: dapB.

Other genes on the map:
- asd (BN140_1145): aspartate-semialdehyde dehydrogenase [K00133; EC 1.2.1.11]
